Amino acids and related molecules in an organism or community that the file does not name
Subsystem of SRR9220670.asm1 (Gibbons-Lab/2021_microbiome_course_data), a genome-scale metabolic model of an organism or community that the file does not name. It holds 18 reactions and 15 genes.
The model file names no subsystems; reactions are grouped by the subsystem or pathway that their identifiers have in BiGG, VMH, KEGG or MetaCyc, so a group may be only a fragment of its pathway.

- N2-Acetyl-L-ornithine + H2O -> Acetate + L Ornithine in the cytosol. Acetylornithine deacetylase (EC 3.5.1.14, 3.5.1.16), encoded by k141_31_22.
- N6 Acetyl LL 2 6 diaminopimelate + H2O <-> LL-2,6-Diaminoheptanedioate + Acetate in the cytosol. N6 acetyl LL 2 6 diaminoheptanedioate amidohydrolase, no gene assigned.
- Carbamoyl phosphate + L Ornithine <-> L-Citrulline + H+ + Phosphate in the cytosol. Ornithine carbamoyltransferase (EC 2.1.3.3), encoded by k141_14_2 or k141_56_2.
- N2-Acetyl-L-ornithine + L-Glutamate <-> N-Acetyl-L-glutamate + L Ornithine in the cytosol. Ornithine transacetylase (EC 2.3.1.35), encoded by k141_33_16.
- Acetyl-CoA + H2O + 2,3,4,5-Tetrahydrodipicolinate <-> N Acetyl L 2 amino 6 oxopimelate + CoA in the cytosol. Tetrahydrodipicolinate acetyltransferase (EC 2.3.1.-, 2.3.1.89), encoded by k141_51_38.
- N Acetyl L 2 amino 6 oxopimelate + L-Glutamate -> N6 Acetyl LL 2 6 diaminopimelate + 2-Oxoglutarate in the cytosol. Acetyl L L diaminopimelate aminotransferase, encoded by k141_10_8.
- L-Glutamate + 3-(Imidazol-4-yl)-2-oxopropyl phosphate <-> 2-Oxoglutarate + L-Histidinol phosphate in the cytosol. Histidinol phosphate transaminase (EC 2.6.1.9), encoded by k141_50_6 or k141_50_8.
- N-Formimidoyl-L-glutamate + H2O -> Formamide + L-Glutamate in the cytosol. Formimidoylglutamase (EC 3.5.3.8), no gene assigned.
- 3-Hydroxy-2-methylpropanoate + NAD+ -> 2-Methyl-3-oxopropanoate + H+ + NADH in the cytosol. 3 hydroxyisobutyrate dehydrogenase, encoded by k141_50_67.
- L-Glutamine + 5-[(5-phospho-1-deoxyribulos-1-ylamino)methylideneamino]-1-(5-phosphoribosyl)imidazole-4-carboxamide -> 5-Amino-1-(5-Phospho-D-ribosyl)imidazole-4-carboxamide + D-erythro-1-(Imidazol-4-yl)glycerol 3-phosphate + L-Glutamate + H+ in the cytosol. Imidazole glycerol 3 phosphate synthase (EC 2.4.2.-, 4.1.3.-), encoded by k141_50_10 or (k141_50_10 and k141_50_8).
- D-erythro-1-(Imidazol-4-yl)glycerol 3-phosphate -> H2O + 3-(Imidazol-4-yl)-2-oxopropyl phosphate in the cytosol. Imidazoleglycerol phosphate dehydratase (EC 4.2.1.19), encoded by k141_50_7.
- L methionine R oxide + Reduced thioredoxin -> H2O + L-Methionine + Oxidized thioredoxin in the cytosol. L methionine R oxide reductase  trdrd, no gene assigned.
- L Methionine S oxide + Reduced thioredoxin -> H2O + L-Methionine + Oxidized thioredoxin in the cytosol. L methionine S oxide reductase  trdrd (EC 1.8.4.13, 1.8.4.14), no gene assigned.
- H2O + 1-(5-Phosphoribosyl)-AMP -> 1-(5-Phosphoribosyl)-5-[(5-phosphoribosylamino)methylideneamino]imidazole-4-carboxamide in the cytosol. Phosphoribosyl AMP cyclohydrolase (EC 3.5.4.19), encoded by k141_50_11.
- L-Cysteate + H+ -> CO2 + Taurine in the cytosol. Sulfinoalanine decarboxylase (EC 4.1.1.15, 4.1.1.29), no gene assigned.
- Methanethiol + O-Succinyl-L-homoserine -> H+ + L-Methionine + Succinate in the cytosol. O succinylhomoserine lyase  methanethiol (EC 4.2.99.9), encoded by k141_3_7.
- L-Cysteine + H2O -> Hydrogen sulfide + Ammonium + Pyruvate in the cytosol. Tryptophanase  L cysteine (EC 4.4.1.1, 4.4.1.28, 4.4.1.8), encoded by k141_54_53.
- 2-keto-4-methylthiobutyrate + L-Aspartate -> L-Methionine + Oxaloacetate in the cytosol. 2 keto 4 methylthiobutyrate transamination, encoded by k141_51_42.